# Cardiolipin Biosynthesis CL(11:0/i-13:0/14:0/i-19:0) (SMP0261552)

Organism: Mus musculus
Category: Metabolite Pathway / Metabolic

## Description
Cardiolipin (CL) is an important component of the inner mitochondrial membrane where it constitutes about 20% of the total lipid composition. It is essential for the optimal function of numerous enzymes that are involved in mitochondrial energy metabolism (Wikipedia). Cardiolipin biosynthesis occurs mainly in the mitochondria, but there also exists an alternative synthesis route for CDP-diacylglycerol that takes place in the endoplasmic reticulum. This second route may supplement this pathway. All membrane-localized enzymes are coloured dark green in the image. First, dihydroxyacetone phosphate (or glycerone phosphate) from glycolysis is used by the cytosolic enzyme glycerol-3-phosphate dehydrogenase [NAD(+)] to synthesize sn-glycerol 3-phosphate. Second, the mitochondrial outer membrane enzyme glycerol-3-phosphate acyltransferase esterifies an acyl-group to the sn-1 position of sn-glycerol 3-phosphate to form 1-acyl-sn-glycerol 3-phosphate (lysophosphatidic acid or LPA). Third, the enzyme 1-acyl-sn-glycerol-3-phosphate acyltransferase converts LPA into phosphatidic acid (PA or 1,2-diacyl-sn-glycerol 3-phosphate) by esterifying an acyl-group to the sn-2 position of the glycerol backbone. PA is then transferred to the inner mitochondrial membrane to continue cardiolipin synthesis. Fourth, magnesium-dependent phosphatidate cytidylyltransferase catalyzes the conversion of PA into CDP-diacylglycerol. Fifth, CDP-diacylglycerol--glycerol-3-phosphate 3-phosphatidyltransferase synthesizes phosphatidylglycerophosphate (PGP). Sixth, phosphatidylglycerophosphatase and protein-tyrosine phosphatase dephosphorylates PGP to form phosphatidylglycerol (PG). Last, cardiolipin synthase catalyzes the synthesis of cardiolipin by transferring a phosphatidyl group from a second CDP-diacylglycerol to PG. It requires a divalent metal cation cofactor.

## Proteins
Glycerol-3-phosphate dehydrogenase [NAD(+)], cytoplasmic (Gpd1, P13707); Glycerol-3-phosphate dehydrogenase [NAD(+)], cytoplasmic (Gpd1, Q5DTS5); 1-Acyl-sn-glycerol-3-phosphate acyltransferase epsilon (Agpat5, Q9D1E8); 1-acyl-sn-glycerol-3-phosphate acyltransferase epsilon (Agpat5, Q8CGN6); Phosphatidate cytidylyltransferase 2 (Cds2, Q99L43); Phosphatidate cytidylyltransferase 2 (Cds2, Q6NSU1); CDP-diacylglycerol--glycerol-3-phosphate 3-phosphatidyltransferase, mitochondrial (Pgs1, Q8BHF7); CDP-diacylglycerol--glycerol-3-phosphate 3-phosphatidyltransferase, mitochondrial (Pgs1, Q8R4R7); Phosphatidylglycerophosphatase and protein-tyrosine phosphatase 1 (Ptpmt1, Q66GT5); Phosphatidylglycerophosphatase and protein-tyrosine phosphatase 1 (Ptpmt1, Q9D622); Glycerol-3-phosphate acyltransferase; Cardiolipin synthase

## Genes in the diagram
Gpam, Crls1

## Metabolites
Coenzyme A; Cytidine monophosphate; Cytidine triphosphate; Dihydroxyacetone phosphate; Glycerol 3-phosphate; Hydrogen Ion; Isotridecanoyl-CoA; NAD; NADH; PG(16:0/16:0); Phosphate; Pyrophosphate; Undecanoyl-CoA; Water

## Reactions among these elements
1. Dihydroxyacetone phosphate + NADH => Glycerol 3-phosphate + NAD; catalyst: Glycerol-3-phosphate dehydrogenase [NAD(+)], cytoplasmic (Gpd1)

## References
PMID 3027100, PMID 3755721, PMID 3015943, PMID 1721057, PMID 16682971, PMID 16141072